AGORA2 Helicobacter pylori HP116Bi: CoA synthesis
Organism: Helicobacter pylori HP116Bi
11 reactions and 10 genes.
Reactions are grouped by the subsystem they have in other AGORA2 strains.

reaction | equation | compartment | EC | gene rule | PMID
acyl-carrier protein synthase | apoprotein + CoA => acyl carrier protein + H+ + adenosine 3,5-bismonophosphate(4-) | cytoplasm | 2.7.8.7 | HMPREF1437_RS06115 | -
3-methyl-2-oxobutanoate hydroxymethyltransferase | 3-methyl-2-oxobutanoate + H2O + 5,10-Methylenetetrahydrofolate => 2-Dehydropantoate + 5,6,7,8-Tetrahydrofolate | cytoplasm | 2.1.2.11 | 1159065.3.1151.peg | -
2 dehydropantoate 2 reductase | 2-Dehydropantoate + H+ + NADPH <=> NADP+ + (R)-Pantoate | cytoplasm | 1.1.1.169 | HMPREF1437_RS03310 or WP_025450349.1 | -
pantothenate synthase | beta-alanine + ATP + (R)-Pantoate => AMP + H+ + (R)-Pantothenate + Diphosphate | cytoplasm | 6.3.2.1 | 1159065.3.404.peg | -
Pantothenate Kinase | ATP + (R)-Pantothenate => D-4-Phosphopantothenate + ADP + H+ | cytoplasm | 2.7.1.33 | 1159065.3.604_9.peg | -
Phosphopantothenate-Cysteine Ligase | D-4-Phosphopantothenate + ATP + L-cysteine => N-((R)-4-Phosphopantothenoyl)-L-cysteine + AMP + H+ + Diphosphate | cytoplasm | 6.3.2.-, 6.3.2.5 | HMPREF1437_RS05945 | -
Phosphopantothenoylcysteine Decarboxylase | N-((R)-4-Phosphopantothenoyl)-L-cysteine + H+ => CO2 + Pantetheine 4-phosphate | cytoplasm | 4.1.1.36 | 1159065.3.329.peg | -
Phosphopantetheine Adenylyltransferase (Ec 2.7.7.3) | ATP + H+ + Pantetheine 4-phosphate => Dephospho-CoA + Diphosphate | cytoplasm | - | 1159065.3.1377_15.peg | -
Dephospho Coenzyme A Kinase | ATP + Dephospho-CoA => ADP + CoA + H+ | cytoplasm | 2.7.1.24 | 1159065.3.338_12.peg | -
ATP:Pantothenate 4-Phosphotransferase | ATP + pantetheine <=> ADP + H+ + Pantetheine 4-phosphate | cytoplasm | 2.7.1.33 | 1159065.3.604_9.peg | -
(R)-4-Phosphopantothenate:L-Cysteine Ligase Ec:6.3.2.5 | D-4-Phosphopantothenate + CTP + L-cysteine => N-((R)-4-Phosphopantothenoyl)-L-cysteine + CMP + H+ + Diphosphate | cytoplasm | 6.3.2.5 | 1159065.3.329.peg | -

Genes: HMPREF1437_RS06115, 1159065.3.338_12.peg, HMPREF1437_RS03310, WP_025450349.1, 1159065.3.1151.peg, 1159065.3.404.peg, 1159065.3.604_9.peg, 1159065.3.329.peg, HMPREF1437_RS05945, 1159065.3.1377_15.peg